Prevotella ruminicola (ewi-byte/CowmunityModel): Peptidoglycan biosynthesis
Organism: an organism or community that the file does not name
6 reactions and 4 genes.
The model file names no subsystems; reactions are grouped by the subsystem or pathway that their identifiers have in BiGG, VMH, KEGG or MetaCyc, so a group may be only a fragment of its pathway.

- ATP + L-Lysine + UDP-N-acetylmuramoyl-L-alanyl-D-glutamate ⇌ ADP + Phosphate + H+ + UDP-N-acetylmuramoyl-L-alanyl-D-glutamyl-L-lysine in the cytosol_0. UDP N acetylmuramoyl L alanyl D glutamate L lysine gamma ligase ADP forming (EC 6.3.2.7), encoded by fig|81582.3.peg.2481.
- H2O + Bactoprenyl diphosphate → Phosphate + 2 H+ + Undecaprenylphosphate in the cytosol_0. Undecaprenyl-diphosphate phosphohydrolase (EC 3.6.1.27), encoded by fig|81582.3.peg.915.
- Undecaprenylphosphate + UDPMurAc(oyl-L-Ala-D-gamma-Glu-L-Lys-D-Ala-D-Ala) ⇌ UMP + MurAc(oyl-L-Ala-D-gamma-Glu-L-Lys-D-Ala-D-Ala)-diphospho- undecaprenol in the cytosol_0. UDPMurAcoyl L Ala D gamma Glu L Lys D Ala D Ala undecaprenyl phosphate phospho N acetylmuramoyl pentapeptide transferase (EC 2.7.8.13), encoded by fig|81582.3.peg.1288.
- Undecaprenylphosphate + UDP-N-acetylmuramoyl-L-alanyl-D-glutamyl-6-carboxy-L-lysyl-D-alanyl- D-alanine ⇌ UMP + Undecaprenyl-diphospho-N-acetylmuramoyl-L-alanyl-D-glutamyl-meso-2-6-diaminopimeloyl-D-alanyl-D-alanine in the cytosol_0. UDP N acetylmuramoyl L alanyl gamma D glutamyl meso 2 6 diaminopimeloyl D alanyl D alanine undecaprenyl phosphate phospho N acetylmuramoyl pentapeptide transferase (EC 2.7.8.13), encoded by fig|81582.3.peg.1288.
- UDP-N-acetylglucosamine + Undecaprenyl-diphospho-N-acetylmuramoyl-L-alanyl-D-glutamyl-meso-2-6-diaminopimeloyl-D-alanyl-D-alanine ⇌ UDP + Undecaprenyl-diphospho-N-acetylmuramoyl--N-acetylglucosamine-L-ala-D-glu-meso-2-6-diaminopimeloyl-D-ala-D-ala in the cytosol_0. UDP N acetyl D glucosamine undecaprenyl diphospho N acetylmuramoyl L alanyl gamma D glutamyl meso 2 6 diaminopimeloyl D alanyl D alanine 4 beta N acetylglucosaminlytransferase (EC 2.4.1.227), encoded by fig|81582.3.peg.1291.
- UDP-N-acetylglucosamine + MurAc(oyl-L-Ala-D-gamma-Glu-L-Lys-D-Ala-D-Ala)-diphospho- undecaprenol ⇌ UDP + Undecaprenyl-diphospho-N-acetylmuramoyl-(N-acetylglucosamine)-L-alanyl-gamma-D-glutamyl-L-lysyl-D-alanyl-D-alanine in the cytosol_0. UDP N acetyl D glucosamine N acetyl alpha D muramyloyl L Ala gamma D Glu L Lys D Ala D Ala diphosphoundecaprenol 4 beta N acetylglucosaminlytransferase (EC 2.4.1.227), encoded by fig|81582.3.peg.1291.